One subsystem of AGORA2 Escherichia coli NC101, a genome-scale metabolic model of Escherichia coli NC101, version 2.01: 5 reactions and 5 genes.

reaction | equation | compartment | EC | gene rule | PMID
Dimethylallyltranstransferase | Dimethylallyl diphosphate + Isopentenyl diphosphate => Geranyl diphosphate + Diphosphate | cytosol | 2.5.1.1 | ECNC101_RS17815 and (WP_001047347.1 or ECNC101_RS01585) and unknown genes | -
Geranyltranstransferase | Geranyl diphosphate + Isopentenyl diphosphate => Farnesyl diphosphate + Diphosphate | cytosol | 2.5.1.10 | (ECNC101_RS17815 and unknown gene and (ECNC101_RS01585 or WP_001047347.1) and unknown gene) or ECNC101_RS17815 | -
Farnesyltranstransferase | Farnesyl diphosphate + Isopentenyl diphosphate => 2-trans,6-trans,10-trans-geranylgeranyl diphosphate(3-) + Diphosphate | cytosol | 2.5.1.29 | WP_001047347.1 or ECNC101_RS01585 | -
Farnesyltranstransferase (Trans, Trans, Cis-Geranylgeranyl Diphosphate-Generating) | Farnesyl diphosphate + Isopentenyl diphosphate => Diphosphate + trans,trans,cis-Geranylgeranyl diphosphate | cytosol | 2.5.1.- | ECNC101_RS07635 | -
Squalene epoxidase (nad[c]) | H+ + NADH + O2 + squalene => (S)-2,3-epoxysqualene + H2O + NAD+ | cytosol | - | WP_001298417.1 | -

Subsystem: Cholesterol metabolism